AGORA2 Staphylococcus aureus M0799: Drug metabolism
Organism: Staphylococcus aureus M0799
7 reactions and 4 genes.

reaction | equation | compartment | EC | gene rule | PMID
5-aminosalicylic acid acetylation | 5-Aminosalicylic Acid (Mesalamine) [extracellular space] + Acetyl-CoA [cytosol] → N-Acetyl-5-Aminosalicylic Acid [extracellular space] + CoA [cytosol] | several | - | 1158698.3.758_49.peg | -
Glycerone Phosphate Phosphohydrolase (Fostamatinib) | O2 [extracellular space] + R788 (Fostamatinib) [extracellular space] → CO2 [extracellular space] + H+ [cytosol] + phosphate [cytosol] + R406 [extracellular space] | several | - | 1158698.3.687.peg | -
Chloramphenicol Microbiota nitroreduction | Chloramphenicol + H+ + NADPH ⇌ H2O + NADP+ + Nitrosochloramphenicol | cytosol | - | 1158698.3.582.peg | -
Clonazepam Microbiota nitroreduction | Clonazepam + 3 H+ + 3 NADPH ⇌ 7-Aminoclonazepam + 2 H2O + 3 NADP+ | cytosol | - | 1158698.3.582.peg | -
Cytidine Deaminase (Gemcitabine) | Gemcitabine + H2O + H+ → 2,2-Difluorodeoxyuridine + Ammonium | cytosol | - | 1158698.3.2408.peg | -
5-aminosalicylic acid acetylation | Acetyl-CoA [cytosol] + Isoniazid [extracellular space] ⇌ N-Acetylisoniazid [extracellular space] + CoA [cytosol] | several | - | 1158698.3.758_49.peg | -
Nitrazepam Microbiota nitroreduction | 3 H+ + 3 NADPH + Nitrazepam, Benzalin, Neozepam ⇌ 7-Amino Nitrozepam + 2 H2O + 3 NADP+ | cytosol | - | 1158698.3.582.peg | -

Genes: 1158698.3.758_49.peg, 1158698.3.687.peg, 1158698.3.582.peg, 1158698.3.2408.peg